Organism: Bordetella hinzii OH87 BAL007II
Category: Metabolite Pathway / Metabolic
Propagated by homology from SMP0000984

## Description
Threhalose biosynthesis begins with an Alpha-D-glucose-1-phosphate interacting with an ATP through a glucose-1-phosphate adenylyltransferase resulting in the release of a pyrophosphate and an ADP-glucose. The latter compound interacts in a reversible reaction with an amylose through a glycogen synthase resulting in the release of an ADP and an amylose. Amylose then interacts in a reversible reaction with 1,4-α-glucan branching enzyme resulting in a glycogen Glycogen can also be produced by a reversible reaction with Amylose through a maltodextrin phosphorylase, releasing a phosphate and a glycogen. Glycogen is then transformed into trehalose through a glycogen debranching enzyme. Alpha Alpha Trehalose can be degraded by reacting with with a water molecule through a cytoplasmic trehalase resulting in the release of a Beta-D-glucose and an Alpha-D-glucose.phosphorylated resulting in a Beta-D-glucose 6-phosphate. This compound is phosphorylated and can then join glycolysis Alpha Alpha Trehalose can be degraded in the periplasmic space by reacting with with a water molecule through a periplasmic trehalase resulting in the release of a Beta-D-glucose and an Alpha-D-glucose. The beta-D-glucose can be transported into the cytosol through a PTS permease where it is phosphorylated resulting in a Beta-D-glucose 6-phosphate. This compound can then join glycolysis

Pathway: Secondary Metabolites: Trehalose Biosynthesis and Metabolism (SMP0447910)